Lactobacillus plantarum strain Lp1612 (Tjmoutinho/Lactobacillus): Cysteine and methionine metabolism
Organism: Lactiplantibacillus plantarum
17 reactions and 18 genes.
The model file names no subsystems; reactions are grouped by the subsystem or pathway that their identifiers have in BiGG, VMH, KEGG or MetaCyc, so a group may be only a fragment of its pathway.

reaction | equation | compartment | EC | gene rule | PMID
acetyl-CoA:L-serine O-acetyltransferase | Acetyl-CoA + L-Serine → CoA + O-Acetyl-L-serine | cytosol | 2.3.1.30 | 1590_._181_._peg_._254 | -
Methylthioadenosine methylthioribohydrolase | H2O + 5-Methylthioadenosine ⇌ Adenine + 5-Methylthio-D-ribose | cytosol | 3.2.2.16, 3.2.2.9 | 1590_._181_._peg_._2409 and 1590_._181_._peg_._2409 | -
S-Adenosyl-L-homocysteine homocysteinylribohydrolase | H2O + S-Adenosyl-homocysteine ⇌ Adenine + S-Ribosylhomocysteine | cytosol | 3.2.2.9 | 1590_._181_._peg_._2409 and 1590_._181_._peg_._2409 | -
L-Cysteine hydrogen-sulfide-lyase (deaminating; pyruvate-forming) | H2O + L-Cysteine → NH3 + Pyruvate + H+ + H2S | cytosol | 4.1.99.1, 4.4.1.1, 4.4.1.28 | 1590_._181_._peg_._253 | -
O4-succinyl-L-homoserine:hydrogen sulfide S-(3-amino-3-carboxypropyl)transferase | H2S + O-Succinyl-L-homoserine → Succinate + Homocysteine | cytosol | 2.5.1.-, 2.5.1.48 | 1590_._181_._peg_._2145 | -
S-Adenosyl-L-methionine:L-homocysteine S-methyltransferase | S-Adenosyl-L-methionine + Homocysteine → S-Adenosyl-homocysteine + L-Methionine + H+ | cytosol | 2.1.1.10 | 1590_._181_._peg_._1793 | -
S-Adenosyl-L-homocysteine hydrolase | H2O + S-Adenosyl-homocysteine ⇌ Homocysteine + Adenosine | cytosol | 3.3.1.1 | 1590_._181_._peg_._1514 | -
5-Methyltetrahydropteroyltri-L-glutamate:L-homocysteine S-methyltransferase | Homocysteine + 5-Methyltetrahydropteroyltri-L-glutamate ⇌ L-Methionine + Tetrahydropteroyltri-L-glutamate | cytosol | 2.1.1.14 | 1590_._181_._peg_._1336 or 1590_._181_._peg_._1740 | -
ATP:L-methionine S-adenosyltransferase | H2O + ATP + L-Methionine → Phosphate + PPi + S-Adenosyl-L-methionine + H+ | cytosol | 2.5.1.6 | 1590_._181_._peg_._1789 | -
2-keto-4-methylthiobutyrate transamination | L-Glutamate + 4-methylthio 2-oxobutyrate ⇌ 2-Oxoglutarate + L-Methionine | cytosol | 2.6.1.5, 2.6.1.57 | 1590_._181_._peg_._173 | -
O-acetyl-L-homoserine:hydrogen sulfide S-(3-amino-3-carboxypropyl)transferase | H2S + O-Acetyl-L-homoserine → Acetate + Homocysteine | cytosol | 2.5.1.49, 4.2.99.10 | 1590_._181_._peg_._2145 | -
O-Acetyl-L-homoserine succinate-lyase (adding cysteine) | L-Cysteine + O-Acetyl-L-homoserine ⇌ Acetate + H+ + Cystathionine | cytosol | 2.5.1.48 | 1590_._181_._peg_._2219 | -
Acetyl-CoA:L-homoserine O-acetyltransferase | Acetyl-CoA + L-Homoserine ⇌ CoA + O-Acetyl-L-homoserine | cytosol | 2.3.1.31 | 1590_._181_._peg_._21 | -
O-acetyl-L-homoserine acetate-lyase (L-homocysteine forming) | H2S2O3 + O-Acetyl-L-homoserine + trdrd → Acetate + H+ + Sulfite + Homocysteine + trdox | cytosol | - | 1590_._181_._peg_._2145 | -
3-Mercaptolactate:NAD+ oxidoreductase | NAD + 3-Mercaptolactate ⇌ NADH + H+ + Mercaptopyruvate | cytosol | 1.1.1.27 | 1590_._181_._peg_._1029 or 1590_._181_._peg_._1058 or 1590_._181_._peg_._14 or 1590_._181_._peg_._165 or 1590_._181_._peg_._741 | -
Succinyl-CoA:L-homoserine O-succinyltransferase | Succinyl-CoA + L-Homoserine → CoA + O-Succinyl-L-homoserine | cytosol | 2.3.1.46 | 1590_._181_._peg_._2146 | -
O-Succinyl-L-homoserine succinate-lyase (deaminating; 2-oxobutanoate-forming) | H2O + O-Succinyl-L-homoserine → NH3 + Succinate + H+ + 2-Oxobutyrate | cytosol | 2.5.1.48, 4.3.1.- | 1590_._181_._peg_._2219 | -